Path2Models BMID000000141248: Benzoate degradation
Organism: Methanoregula boonei (strain 6A8)
3 reactions and 7 genes.
The model assigns no subsystems; reactions are grouped by the KEGG pathway of their KEGG reaction, so a group may be only a fragment of its pathway. Arrows are two-way because the pipeline did not curate directions.

1. Acetyl-CoA:acetyl-CoA C-acetyltransferase (MNXR341_i), EC 2.3.1.16, 2.3.1.9
   CoA + acetoacetyl-CoA(4-) <-> 2 acetyl-CoA(4-)  (intracellular)
   Genes: MBOO_RS00800

2. 4-Carboxymuconolactone carboxy-lyase (MNXR228_i), EC 4.1.1.44
   H(+) + 2-(carboxylatomethyl)-5-oxo-2,5-dihydro-2-furoate(2-) <-> CO(2) + 5-oxo-4,5-dihydro-2-furylacetate  (intracellular)
   Genes: MBOO_RS00080 or MetaCyc_GH2T_16_MONOMER or MetaCyc_GH2T_78_MONOMER or MetaCyc_GH2T_2094_MONOMER

3. R03966 (MNXR59574_i), EC 5.3.2.-, 5.3.2.6
   (3E)-2-oxohex-3-enedioate <-> (3E)-2-oxohex-3-enedioate  (intracellular)
   Genes: MBOO_RS05650 or MBOO_RS05945